AGORA2 Acinetobacter baumannii OIFC074: genome-scale metabolic model of Acinetobacter baumannii OIFC074 (version 2.01)
AGORA2 reconstructs the metabolism of human-associated microbes: drafts from KBase/ModelSEED refined with the DEMETER pipeline (Heinken et al. 2023, PMID 36658342).

The model has 1549 reactions, 1348 metabolites and 806 genes. Metabolites by compartment: cytosol 1070, extracellular space 139, periplasm 139.

Subsystems (reactions, genes):
- Transport, periplasmatic: 299, 0
- Glycerophospholipid metabolism: 182, 24
- Exchange/demand reaction: 153, 106
- Fatty acid synthesis: 131, 27
- Nucleotide interconversion: 56, 31
- Valine, leucine, and isoleucine metabolism: 36, 45
- Cell wall biosynthesis: 34, 20
- Lipopolysaccharide biosynthesis: 30, 11
- Glycolysis/gluconeogenesis: 25, 33
- Ubiquinone and other terpenoid-quinone biosynthesis: 23, 11
- Arginine and proline metabolism: 23, 29
- Folate metabolism: 23, 21
- Citric acid cycle: 21, 23
- Methionine and cysteine metabolism: 21, 24
- Glycine, serine, alanine, and threonine metabolism: 21, 24
- NAD metabolism: 19, 19
- Reactions with no subsystem: 19, 7
- Pyruvate metabolism: 18, 24
- Peptide metabolism: 18, 6
- Phenylalanine metabolism: 18, 26
- Histidine metabolism: 17, 21
- Pentose phosphate pathway: 16, 16
- Biotin metabolism: 15, 7
- Terpenoid backbone biosynthesis: 14, 8
- Glyoxylate and dicarboxylate metabolism: 14, 16
- Purine catabolism: 13, 13
- Vitamin B12 metabolism: 13, 8
- Thiamine metabolism: 13, 14
- Vitamin B2 metabolism: 13, 12
- Butanoate metabolism: 12, 25
- Purine synthesis: 12, 11
- Benzoate degradation: 11, 18
- Glutamate metabolism: 11, 13
- Tryptophan metabolism: 11, 20
- CoA synthesis: 11, 8
- Lysine metabolism: 10, 16
- Vitamin B6 metabolism: 10, 8
- Alanine and aspartate metabolism: 10, 19
- Tyrosine metabolism: 9, 15
- Pyrimidine synthesis: 9, 17
- Heme synthesis: 9, 8
- Propanoate metabolism: 8, 10
- Fatty acid oxidation: 8, 10
- Sulfur metabolism: 8, 11
- Pyrimidine catabolism: 8, 5
- Glutathione metabolism: 7, 11
- Urea cycle: 7, 9
- Aminosugar metabolism: 7, 7
- Drug metabolism: 6, 3
- Beta-alanine metabolism: 5, 9
- Ascorbate and aldarate metabolism: 5, 4
- Unassigned: 5, 4
- Pentose and glucuronate interconversions: 4, 6
- Fructose and mannose metabolism: 4, 5
- Naphthalene degradation: 4, 2
- Others: 4, 8
- Tetrahydrobiopterin metabolism: 3, 3
- Cholesterol metabolism: 3, 2
- Nucleotide salvage pathway: 3, 2
- Inositol phosphate metabolism: 3, 1
- Nitrogen metabolism: 3, 4
- ROS detoxification: 3, 8
- Polycyclic aromatic hydrocarbon degradation: 2, 1
- Nucleotide sugar metabolism: 2, 0
- Galactose metabolism: 2, 3
- tRNA Charging: 2, 2
- Starch and sucrose metabolism: 2, 2
- Carbon fixation pathways in prokaryotes: 1, 6
- Aminobenzoate degradation: 1, 1
- Phosphonate and phosphinate metabolism: 1, 1
- Miscellaneous: 1, 2
- Biosynthesis of siderophore group nonribosomal peptides: 1, 1
- Transport, extracellular: 1, 1
- Aminophosphonate metabolism: 1, 1
- Oxidative phosphorylation: 1, 1